Glyoxylate and dicarboxylate metabolism in Burkholderia rhizoxinica (strain DSM 19002 / CIP 109453 / HKI 454)
Subsystem of Path2Models BMID000000141140, a genome-scale metabolic model of Burkholderia rhizoxinica (strain DSM 19002 / CIP 109453 / HKI 454). It holds 28 reactions and 56 genes.
The model assigns no subsystems; reactions are grouped by the KEGG pathway of their KEGG reaction, so a group may be only a fragment of its pathway. Arrows are two-way because the pipeline did not curate directions.

1. isocitrate hydro-lyase (cis-aconitate-forming), EC 4.2.1.3
   H2O + cis-aconitate(3-) <=> isocitrate(3-)  (intracellular)
   Genes: RBRH_00163 or RBRH_00391
   KEGG R01900

2. isocitrate glyoxylate-lyase (succinate-forming), EC 4.1.3.1
   isocitrate(3-) <=> succinate(2-) + glyoxylate  (intracellular)
   Genes: RBRH_00316
   KEGG R00479

3. acetyl-CoA:glyoxylate C-acetyltransferase (thioester-hydrolysing, carboxymethyl-forming), EC 2.3.3.9, 4.1.3.2
   H2O + acetyl-CoA(4-) + glyoxylate <=> H(+) + CoA + (S)-malate  (intracellular)
   Genes: RBRH_00314 or MetaCyc_GJIB_3350_MONOMER
   KEGG R00472

4. (S)-malate:NAD+ oxidoreductase, EC 1.1.1.299, 1.1.1.37, 1.1.1.38
   H(+) + NADH(2-) + oxaloacetate <=> NAD(+) + (S)-malate  (intracellular)
   Genes: RBRH_00167 or MetaCyc_GJIB_2154_MONOMER
   KEGG R00342

5. (S)-Malate:CoA ligase (ADP-forming), EC 6.2.1.9
   CoA + ATP + (S)-malate <=> (S)-malyl-CoA + ADP + phosphate  (intracellular)
   Genes: MetaCyc_GJIB_2155_MONOMER
   KEGG R01256

6. (3S)-3-carboxy-3-hydroxypropanoyl-CoA glyoxylate-lyase (acetyl-CoA-forming), EC 4.1.3.24
   acetyl-CoA(4-) + glyoxylate <=> (S)-malyl-CoA  (intracellular)
   Genes: MetaCyc_GJIB_2155_MONOMER
   KEGG R00473

7. Formate:NAD+ oxidoreductase, EC 1.2.1.2
   formate + NAD(+) <=> NADH(2-) + CO(2)  (intracellular)
   Genes: RBRH_00067 or RBRH_00068 or RBRH_00069 or RBRH_00070 or MetaCyc_GJIB_697_MONOMER or MetaCyc_GJIB_698_MONOMER or MetaCyc_GJIB_699_MONOMER or MetaCyc_GJIB_700_MONOMER or MetaCyc_GJIB_1942_MONOMER
   KEGG R00519

8. glycine synthase, EC 1.4.4.2, 1.8.1.4, 2.1.2.10
   glycine + (6S)-5,6,7,8-tetrahydrofolate + NAD(+) <=> NADH(2-) + CO(2) + NH4(+) + (6R)-5,10-methylenetetrahydrofolate  (intracellular)
   Genes: RBRH_00845 or RBRH_00846 or MetaCyc_GJIB_159_MONOMER
   KEGG R01221

9. 5,10-Methylenetetrahydrofolate:glycine hydroxymethyltransferase, EC 2.1.2.1
   (6R)-5,10-methylenetetrahydrofolate + H2O + glycine <=> L-serine + (6S)-5,6,7,8-tetrahydrofolate  (intracellular)
   Genes: RBRH_01534 or RBRH_00846 or MetaCyc_GJIB_2083_MONOMER
   KEGG R00945

10. L-Serine:glyoxylate aminotransferase, EC 2.6.1.45
   L-serine + glyoxylate <=> glycine + 3-hydroxypyruvate  (intracellular)
   Genes: RBRH_01534 or MetaCyc_GJIB_3535_MONOMER
   KEGG R00588

11. hydroxypyruvate aldose-ketose-isomerase, EC 5.3.1.22
   3-hydroxypyruvate <=> 2-hydroxy-3-oxopropanoate  (intracellular)
   Genes: MetaCyc_GJIB_1235_MONOMER
   KEGG R01394

12. D-Glycerate:NADP+ 2-oxidoreductase, EC 1.1.1.79, 1.1.1.81, 1.1.1.92
   H(+) + 3-hydroxypyruvate + NADPH <=> D-glycerate + NADP(+)  (intracellular)
   KEGG R01392

13. (R)-3-Hydroxybutanoyl-CoA:NADP+ oxidoreductase, EC 1.1.1.36
   H(+) + acetoacetyl-CoA(4-) + NADPH <=> (R)-3-hydroxybutanoyl-CoA(4-) + NADP(+)  (intracellular)
   Genes: RBRH_03709
   KEGG R01977

14. (3R)-3-Hydroxybutanoyl-CoA hydro-lyase, EC 1.1.1.36, 4.2.1.55
   H2O + crotonoyl-CoA(4-) <=> (R)-3-hydroxybutanoyl-CoA(4-)  (intracellular)
   Genes: MetaCyc_GJIB_1217_MONOMER
   KEGG R03027

15. glycolate:NADP+ oxidoreductase, EC 1.1.1.26, 1.1.1.79
   H(+) + NADPH + glyoxylate <=> glycolate + NADP(+)  (intracellular)
   Genes: RBRH_01658 or RBRH_01659 or RBRH_01660
   KEGG R00465

16. Glycolate:oxygen 2-oxidoreductase, EC 1.1.3.-, 1.1.3.15
   hydrogen peroxide + glyoxylate <=> glycolate + dioxygen  (intracellular)
   Genes: RBRH_01658 or RBRH_01659 or RBRH_01660
   KEGG R00475

17. 2-Phosphoglycolate phosphohydrolase, EC 3.1.3.18
   H2O + 2-phosphonatoglycolate(3-) <=> glycolate + phosphate  (intracellular)
   Genes: RBRH_00057 or RBRH_00060 or RBRH_02383 or RBRH_02606 or MetaCyc_GJIB_705_MONOMER or MetaCyc_GJIB_708_MONOMER or MetaCyc_GJIB_1207_MONOMER
   KEGG R01334

18. Glycolate:NAD+ oxidoreductase, EC 1.1.1.26, 1.1.1.29, 1.1.1.79
   H(+) + NADH(2-) + glyoxylate <=> glycolate + NAD(+)  (intracellular)
   Genes: RBRH_01658 or RBRH_01659 or RBRH_01660
   KEGG R00717

19. glycolate:acceptor 2-oxidoreductase, EC 1.1.99.14
   AH2 + glyoxylate <=> glycolate + an oxidized electron acceptor  (intracellular)
   Genes: RBRH_01658 or RBRH_01659 or RBRH_01660
   KEGG R00476

20. D-Ribulose 1,5-bisphosphate oxygenase, EC 4.1.1.-, 4.1.1.39
   2 H(+) + 3-phospho-D-glycerate + 2-phosphonatoglycolate(3-) <=> D-ribulose 1,5-bisphosphate(4-) + dioxygen  (intracellular)
   Genes: RBRH_01514 or RBRH_02750
   KEGG R03140

21. hydrogen-peroxide:hydrogen-peroxide oxidoreductase, EC 1.11.1.21, 1.11.1.6
   2 H2O + dioxygen <=> 2 hydrogen peroxide  (intracellular)
   Genes: MetaCyc_GJIB_2505_MONOMER
   KEGG R00009

22. 10-Formyltetrahydrofolate amidohydrolase, EC 3.5.1.10
   H2O + 10-formyltetrahydrofolate(2-) <=> H(+) + formate + (6S)-5,6,7,8-tetrahydrofolate  (intracellular)
   Genes: RBRH_02125 or MetaCyc_GJIB_2648_MONOMER
   KEGG R00944

23. N-Formyl-L-kynurenine amidohydrolase, EC 3.5.1.9
   H(+) + L-kynurenine zwitterion + formate <=> N-formyl-L-kynurenine zwitterion + H2O  (intracellular)
   Genes: RBRH_02651
   KEGG R01959

24. L-Glutamate:ammonia ligase (ADP-forming), EC 6.3.1.2
   H(+) + L-glutamine zwitterion + ADP + phosphate <=> NH4(+) + ATP + L-glutamate  (intracellular)
   Genes: RBRH_03799 or RBRH_01492 or MetaCyc_GJIB_1166_MONOMER or MetaCyc_GJIB_2045_MONOMER
   KEGG R00253

25. 4-hydroxy-2-oxoglutarate glyoxylate-lyase (pyruvate-forming), EC 4.1.1.3, 4.1.2.14, 4.1.3.16
   pyruvate + glyoxylate <=> 4-hydroxy-2-oxoglutarate(2-)  (intracellular)
   Genes: RBRH_03173 or MetaCyc_GJIB_407_MONOMER
   KEGG R00470

26. citrate hydro-lyase (cis-aconitate-forming), EC 4.2.1.3, 4.2.1.4
   H2O + cis-aconitate(3-) <=> citrate  (intracellular)
   Genes: RBRH_00163 or RBRH_00391 or MetaCyc_GJIB_2158_MONOMER or MetaCyc_GJIB_3001_MONOMER or MetaCyc_GJIB_3002_MONOMER or MetaCyc_GJIB_3003_MONOMER
   KEGG R01325

27. acetyl-CoA:oxaloacetate C-acetyltransferase (thioester-hydrolysing), EC 2.3.3.1, 2.3.3.3, 4.1.3.7
   H2O + acetyl-CoA(4-) + oxaloacetate <=> H(+) + CoA + citrate  (intracellular)
   Genes: RBRH_00175 or RBRH_00166 or MetaCyc_GJIB_2145_MONOMER
   KEGG R00351

28. Acetyl-CoA:acetyl-CoA C-acetyltransferase, EC 2.3.1.16, 2.3.1.9
   CoA + acetoacetyl-CoA(4-) <=> 2 acetyl-CoA(4-)  (intracellular)
   Genes: RBRH_03710
   KEGG R00238

Genes: RBRH_00163, RBRH_00391, MetaCyc_GJIB_2158_MONOMER, MetaCyc_GJIB_3001_MONOMER, MetaCyc_GJIB_3002_MONOMER, MetaCyc_GJIB_3003_MONOMER, RBRH_00175, RBRH_00166, MetaCyc_GJIB_2145_MONOMER, RBRH_00167, MetaCyc_GJIB_2154_MONOMER, RBRH_03710, RBRH_03799, RBRH_01492, MetaCyc_GJIB_1166_MONOMER, MetaCyc_GJIB_2045_MONOMER, RBRH_01534, RBRH_00846, MetaCyc_GJIB_2083_MONOMER, RBRH_02651, RBRH_00314, MetaCyc_GJIB_3350_MONOMER, RBRH_03173, MetaCyc_GJIB_407_MONOMER, RBRH_00316, RBRH_02125, MetaCyc_GJIB_2648_MONOMER, RBRH_01658, RBRH_01659, RBRH_01660, RBRH_00067, RBRH_00068, RBRH_00069, RBRH_00070, MetaCyc_GJIB_697_MONOMER, MetaCyc_GJIB_698_MONOMER, MetaCyc_GJIB_699_MONOMER, MetaCyc_GJIB_700_MONOMER, MetaCyc_GJIB_1942_MONOMER, RBRH_00057, RBRH_00060, RBRH_02383, RBRH_02606, MetaCyc_GJIB_705_MONOMER, MetaCyc_GJIB_708_MONOMER, MetaCyc_GJIB_1207_MONOMER, RBRH_03709, RBRH_00845, MetaCyc_GJIB_159_MONOMER, RBRH_01514, RBRH_02750, MetaCyc_GJIB_3535_MONOMER, MetaCyc_GJIB_1235_MONOMER, MetaCyc_GJIB_2155_MONOMER, MetaCyc_GJIB_2505_MONOMER, MetaCyc_GJIB_1217_MONOMER